One subsystem of kegg_model (ArnaudBelcour/kegg2bipartitegraph), a genome-scale metabolic model of an organism or community that the file does not name: 5 reactions and 4 genes.

- H2O + (Glc)3 (GlcNAc)2 (Man)9 (Asn)1 => beta-D-Glucose + (Glc)2 (GlcNAc)2 (Man)9 (Asn)1 in the cytosol. R05979, encoded by K01228.
- H2O + (Glc)2 (GlcNAc)2 (Man)9 (Asn)1 => D-Glucose + (Glc)1 (GlcNAc)2 (Man)9 (Asn)1 in the cytosol. Glc2Man9GlcNAc2-[protein] 3-alpha-glucohydrolase (configuration-inverting), encoded by K05546.
- H2O + (Glc)1 (GlcNAc)2 (Man)9 (Asn)1 => D-Glucose + (GlcNAc)2 (Man)9 (Asn)1 in the cytosol. GlcMan9GlcNAc2-[protein] 3-alpha-glucohydrolase (configuration-inverting), encoded by K05546.
- H2O + (GlcNAc)2 (Man)9 (Asn)1 => D-Mannose + (GlcNAc)2 (Man)8 (Asn)1 in the cytosol. alpha 1,2-mannosyloligosaccharide alpha-D-mannohydrolase, encoded by K23741.
- (GlcNAc)2 (Man)8 (Asn)1 + 3 H2O => (GlcNAc)2 (Man)5 (Asn)1 + 3 D-Mannose in the cytosol. R12479, encoded by K01230.

Subsystem: N-glycan precursor trimming